2702.464 (emmamglass/bacterialvaginosis_interactions): Riboflavin metabolism
Organism: Gardnerella vaginalis
4 reactions and 3 genes.
The model file names no subsystems; reactions are grouped by the subsystem or pathway that their identifiers have in BiGG, VMH, KEGG or MetaCyc, so a group may be only a fragment of its pathway.
The model names genes by KEGG entries, such as gva:HMPREF0424_0288. These are probably homologs, not this organism's own genes.

reaction | equation | compartment | EC | gene rule | PMID
rxn32424_c: ATP:riboflavin 5'-phosphotransferase | Riboflavin + ATP <-> FMN + ADP | cytosol | 2.7.1.26 | gva:HMPREF0424_0288 or sbr:SY1_23010 | -
rxn33129_c: ATP:FMN adenylyltransferase | ATP + FMN -> FAD + PPi | cytosol | 2.7.7.2 | gva:HMPREF0424_0288 or sbr:SY1_23010 | -
rxn31834_c: 5-amino-6-(5-phosphoribitylamino)uracil phosphatase | 5-Amino-6--5-phosphoribitylaminouracil + H2O -> 4--1-D-Ribitylamino-5-aminouracil + Phosphate | cytosol | 3.1.3.-, 3.1.3.104 | lbw:C3V36_08805 | -
rxn00121_c: FAD nucleotidohydrolase | FAD + H2O -> FMN + AMP + 2 H+ | cytosol | 3.6.1.18, 3.6.1.9 | - | -